2702.512 (emmamglass/bacterialvaginosis_interactions): Reactions with no subsystem
Organism: Gardnerella vaginalis
88 reactions and 38 genes.
Identifiers like gba:J421_2715 are KEGG genes, often of other species, which seem to stand in for this genome's matching genes.

1. Pled (rxn26310_c), EC 2.7.7.65
   2 GTP <=> cdiGMP + 2 PPi + 2 H+  (cytosol)
   Genes: gba:J421_2715 or pcay:FRD00_28285 or bmx:BMS_2753 or mbu:Mbur_1899 or cpaf:C6V80_04745

2. ATP:adenylylsulfate 3'-phosphotransferase (rxn03372_c), EC 2.7.1.25
   Adenylylselenate + ATP <=> 3'-Phosphoadenylylselenate + ADP + H+  (cytosol)
   Genes: rpe:RPE_1761 or pmob:HG718_01310 or abq:ABAZ39_06030 or azt:TSH58p_03810 or gak:X907_0578

3. (S)-2-Aceto-2-hydroxybutanoate pyruvate-lyase (carboxylating) (rxn31792_c), EC 2.2.1.6
   2-Oxobutyrate + 2-Hydroxyethyl-ThPP <=> 2-Aceto-2-hydroxybutanoate + TPP  (cytosol)
   Genes: gva:HMPREF0424_1043

4. (S)-2-Acetolactate pyruvate-lyase (carboxylating) (rxn34626_c), EC 2.2.1.6
   2-Hydroxyethyl-ThPP + Pyruvate <=> TPP + (2S)-2-hydroxy-2-methyl-3-oxobutanoate  (cytosol)
   Genes: gva:HMPREF0424_1043

5. 2-Acetolactate pyruvate-lyase (carboxylating) (rxn33391_c), EC 2.2.1.6
   Pyruvate + 2-Hydroxyethyl-ThPP <=> TPP + ALCTT  (cytosol)
   Genes: gva:HMPREF0424_1043

6. ATP:N-acetyl-D-glucosamine 1-phosphotransferase (rxn15882_c), EC 2.7.1.162
   N-Acetyl-beta-D-glucosamine + ATP <=> 2-acetamido-2-deoxy-1-O-phosphonato-alpha-D-glucopyranose + ADP + H+  (cytosol)
   Genes: mro:MROS_1678

7. Os03g0599800 protein (rxn21936_c), EC 5.4.99.30
   UDP-L-arabinofuranose <=> UDP-L-arabinose  (cytosol)
   Genes: gva:HMPREF0424_1179 or lacy:A4V08_23345

8. N-Acetylmuramoyl-Ala amidohydrolase (rxn02875_c), EC 3.5.1.28
   N-Acetylmuramoyl-Ala + H2O <=> N-Acetyl-D-muramoate + L-Alanine  (cytosol)
   Genes: aur:HMPREF9243_1865 or cth:Cthe_0605 or lagl:BEN83_03485

9. Protein biosynthesis (protein_rxn)
   0.05 L-Histidine + 0.5 L-Lysine + 0.5 L-Alanine + 0.25 L-Arginine + 0.5 L-Asparagine + 0.5 L-Aspartate + 0.05 L-Cysteine + 0.25 L-Glutamine + 0.5 L-Glutamate + 0.5 Glycine + 0.5 L-Isoleucine + 0.5 L-Leucine + 0.25 L-Methionine + 0.5 L-Phenylalanine + 0.25 L-Proline + 0.5 L-Serine + 0.5 L-Threonine + 0.05 L-Tryptophan + 0.25 L-Tyrosine + 0.5 L-Valine + H2O + 20 ATP => Protein biosynthesis + 20 ADP + 20 Phosphate  (cytosol)

10. Biomass Reaction (biomass_GmPos)
   0.4 Protein biosynthesis + 0.15 RNA transcription + 0.05 DNA replication + 0.05 Lipid + 0.2 Cell Wall polymer + 0.2 Cofactor Pool + 20 H2O + 20 ATP => Biomass + 20 ADP + 20 Phosphate  (cytosol)

11. aminopeptidase (ala-leu) (rxn30240_c)
   L-ala-L-leu + H2O <=> L-Alanine + L-Leucine  (cytosol)

12. aminopeptidase (met-ala) (rxn30247_c)
   L-met-L-ala + H2O <=> L-Alanine + L-Methionine  (cytosol)

13. aminopeptidase (ala-his) (rxn30239_c)
   L-ala-L-his + H2O <=> L-Alanine + L-Histidine  (cytosol)

14. aminopeptidase (ala-gln) (rxn30241_c)
   L-ala-L-gln + H2O <=> L-Alanine + L-Glutamine  (cytosol)

15. Ornithine Ketoacid Aminotransferase (rxn38907_c), EC 2.6.1.13
   Pyruvate + Ornithine <=> L-Alanine + L-Glutamate5-semialdehyde  (cytosol)

16. para-aminobenzoate synthetase component II (rxn11258_c)
   L-Glutamine + Chorismate => Pyruvate + L-Glutamate + H+ + ABEE  (cytosol)

17. Pyruvate Oxidase (2) (rxn10878_c)
   H2O + 1.5 O2 + Phosphate + Pyruvate + H+ <=> CO2 + 2 H2O2 + Acetylphosphate  (cytosol)

18. Cofactor Pool (cofactor_rxn)
   0.005 Na+ + 0.005 Ca2+ + 0.005 K+ + 0.005 BIOT + 0.005 PAN + 0.005 Pyridoxol + 0.005 Folate + 0.005 Nicotinamide + 0.005 ABEE + 0.005 Riboflavin + 0.005 Thiamin + 0.005 Co2+ + 0.005 Mn2+ + 0.005 Mg + 0.005 Fe2+ + 0.005 Cl- + 0.005 Acetyl-CoA + 0.0005 CoA + 0.0005 FAD + 0.005 NAD + 0.005 NADH + 0.005 NADP + 0.005 NADPH + 0.005 ATP + 0.005 ADP + 0.5 Phosphate + 0.005 PPi + 0.005 GTP + 0.005 GDP => Cofactor Pool  (cytosol)

19. O3-Acetyl-L-serine acetate-lyase (adding hydrogen sulfide) (rxn33241_c), EC 2.5.1.47, 2.5.1.49
   H2S2O3 + trdrd + O-Acetyl-L-serine <=> Acetate + Sulfite + L-Cysteine + trdox + H+  (cytosol)
   Genes: gva:HMPREF0424_0640 or gvg:HMPREF0421_21031 or pfla:Pflav_073950

20. Citrate Oxaloacetate-Lyase (Forming Acetate From The Pro-S Carboxymethyl Group Of Citrate) (rxn00265_c), EC 4.1.3.6
   Citrate <=> Acetate + Oxaloacetate  (cytosol)

21. Hydrogen Sulfide Nadp Oxidoreductase (rxn31408_c)
   3 H2O + NADP + H2S <=> NADPH + 5 H+ + Sulfite  (cytosol)

22. Glucose 6-Phosphate Dehydrogenase (G6P-A) (rxn35355_c), EC 1.1.1.49
   NADP + 6-O-phosphonato-alpha-D-glucopyranose <=> NADPH + H+ + 6-phospho-D-glucono-1-5-lactone  (cytosol)
   Genes: gva:HMPREF0424_0185

23. dTDPglucose 4-epimerase (rxn32605_c), EC 5.1.3.2
   dTDPglucose <=> dTDP-galactose  (cytosol)
   Genes: gva:HMPREF0424_1119

24. Monocarboxylic acid amide amidohydrolase (rxn06522_c), EC 3.5.1.4
   Monocarboxylic acid amide + H2O <=> Carboxylic acid + NH3  (cytosol)
   Genes: vei:Veis_0353 or lagg:B0E33_10030

25. tRNA-guanine:queuine tRNA-ribosyltransferase (rxn06485_c), EC 2.4.2.29
   Base Q + tRNA guanine <=> tRNA queuine + Guanine  (cytosol)
   Genes: gva:HMPREF0424_1343

26. Alpha-Amylase, Amy3, Putative / 1,4-Alpha-D-Glucan Glucanohydrolase, Putative (rxn31228_c), EC 3.2.1.1
   Starch <=> Dextrin  (cytosol)
   Genes: gva:HMPREF0424_1294 or gva:HMPREF0424_0609

27. Cyanoglycoside glucohydrolase (rxn32425_c), EC 3.2.1.21
   Cyanoglycoside + H2O <=> Cyanohydrin + D-Glucose  (cytosol)
   Genes: now:GBF35_11770 or noa:BKM31_32915

28. B-Galactosidase (rxn29965_c), EC 3.2.1.108, 3.2.1.23
   Galactose + D-Glucose => LACT + H2O  (cytosol)
   Genes: bbf:BBB_0459

29. biotin carboxylase (rxn34708_c), EC 6.3.4.14
   ATP + H2CO3 + Holo-[carboxylase] <=> Carboxybiotin-carboxyl-carrier protein + ADP + Phosphate + H+  (cytosol)
   Genes: gva:HMPREF0424_1199

30. CTP:tRNA cytidylyltransferase (rxn16221_c), EC 2.7.7.72
   tRNA with a 3' cytidine + CTP <=> tRNA with a 3' CC + PPi + H+  (cytosol)
   Genes: chu:CHU_2535

31. ATP:tRNA adenylyltransferase (rxn16223_c), EC 2.7.7.72
   tRNA with a 3' CC + ATP <=> tRNA with a 3' CCA end + PPi + H+  (cytosol)
   Genes: chu:CHU_2535

32. Atp:L-Selenomethione S-Adenosyltransferase (rxn03264_c), EC 2.5.1.6
   H2O + ATP + Selenomethionine <=> Se-Adenosylselenomethionine + Phosphate + PPi + H+  (cytosol)
   Genes: gva:HMPREF0424_0913

33. Fructokinase (rxn33497_c), EC 2.7.1.1, 2.7.1.4
   ATP + D-Fructose <=> ADP + H+ + D-fructose-6-phosphate  (cytosol)
   Genes: gva:HMPREF0424_0462

34. R05617_c (rxn31476_c)
   14 Farnesylfarnesylgeraniol + 37 1-4-Dihydroxy-2-naphthoate <=> 47 2dmmq7 + 27 CO2 + 14 PPi + 135 H+  (cytosol)
   Genes: gva:HMPREF0424_0615

35. myristoyl-glycerol-3-phosphate O-acyltransferase (rxn10203_c), EC 2.3.1.15
   Myristoyl-CoA + Glycerol-3-phosphate <=> 1-tetradecanoyl-sn-glycerol 3-phosphate + CoA  (cytosol)

36. myristoyl-1-acylglycerol-3-phosphate O-acyltransferase (rxn10212_c), EC 2.3.1.51
   H+ + Myristoyl-CoA + 1-tetradecanoyl-sn-glycerol 3-phosphate <=> CoA + 1,2-ditetradecanoyl-sn-glycerol 3-phosphate  (cytosol)

37. CDP-Diacylglycerol pyrophostatase (n-C14:0) (rxn08200_c), EC 3.6.1.26
   CDP-1,2-ditetradecanoylglycerol + H2O <=> 1,2-ditetradecanoyl-sn-glycerol 3-phosphate + CMP + H+  (cytosol)

38. diacylglycerol kinase (n-C14:0) (rxn08295_c), EC 2.7.1.107
   1,2-Diacyl-sn-glycerol ditetradecanoyl + ATP <=> ADP + 1,2-ditetradecanoyl-sn-glycerol 3-phosphate  (cytosol)

39. Peptidoglycan synthesis (peptidoglycan_rxn)
   Undecaprenyl-diphospho-N-acetylmuramoyl-(N-acetylglucosamine)-L-alanyl-gamma-D-glutamyl-L-lysyl-D-alanyl-D-alanine + Undecaprenyl-diphospho-N-acetylmuramoyl--N-acetylglucosamine-L-ala-D-glu-meso-2-6-diaminopimeloyl-D-ala-D-ala + 4 ATP + H2O => generic peptidoglycan (mass) + Bactoprenyl diphosphate + 0.5 D-Alanine + 4 ADP + 4 Phosphate  (cytosol)

40. UDP-N-acetylmuramoyl-L-alanyl-D-gamma-glutamyl-meso-2,6-diaminopimelate-D-alanine L,D-carboxypeptidase (rxn09359_c)
   UDP-N-acetylmuramoyl-L-alanyl-D-gamma-glutamyl-meso-2,6-diaminopimelate-D-alanine + H2O <=> D-Alanine + UDP-N-acetylmuramoyl-L-alanyl-D-gamma-glutamyl-meso-2-6-diaminopimelate  (cytosol)

41. undecaprenyl-diphosphate synthase (rxn30323_c)
   (E,E,E,E,E,E,E,Z,Z) Decaprenyl diphosphate + Isopentenyldiphosphate <=> PPi + H+ + Bactoprenyl diphosphate  (cytosol)

42. Gram positive cell wall biosynthesis (GmPos_cellwall)
   0.05 Teichoic acid + 1.5 generic peptidoglycan (mass) => Cell Wall polymer  (cytosol)

43. rxn41610_c
   Celloheptaose + Phosphate <=> Maltohexaose + Glucose-1-phosphate  (cytosol)

44. Maltodextrin phosphorylase (maltohexaose) (rxn08942_c)
   Phosphate + Maltohexaose <=> Maltopentaose + Glucose-1-phosphate  (cytosol)

45. Maltodextrin phosphorylase (maltopentaose) (rxn08941_c)
   Phosphate + Maltopentaose <=> Maltotetraose + Glucose-1-phosphate  (cytosol)

46. diacylglycerol kinase (n-C16:0) (rxn34879_c), EC 2.7.1.107
   1,2-Diacyl-sn-glycerol dihexadecanoyl + ATP <=> 1,2-dihexadecanoyl-sn-glycerol 3-phosphate + ADP  (cytosol)

47. CDP-Diacylglycerol pyrophostatase (n-C16:0) (rxn08202_c), EC 3.6.1.26
   CDP-1,2-dihexadecanoylglycerol + H2O <=> CMP + H+ + 1,2-dihexadecanoyl-sn-glycerol 3-phosphate  (cytosol)

48. palmitoyl-1-acylglycerol-3-phosphate O-acyltransferase (rxn10211_c), EC 2.3.1.51
   Palmitoyl-CoA + 1-hexadecanoyl-sn-glycerol 3-phosphate <=> CoA + 1,2-dihexadecanoyl-sn-glycerol 3-phosphate  (cytosol)

49. Glycerol-3-Phosphate: Acyl-Coa Acyltransferase (16:0) (rxn10202_c), EC 2.3.1.15
   H+ + Glycerol-3-phosphate + Palmitoyl-CoA <=> 1-hexadecanoyl-sn-glycerol 3-phosphate + CoA  (cytosol)

50. Protoporphyrinogen oxidase (rxn32239_c), EC 1.3.3.4
   3 O2 + 6 H+ + ProtoporphyrinogenIX <=> 6 H2O + Protoporphyrin  (cytosol)

51. protoporphyrinogen oxidase anaerobic (rxn13893_c)
   ProtoporphyrinogenIX <=> 6 H+ + Protoporphyrin  (cytosol)

52. Sodium Pump (rxn18910_c), EC 3.6.3.9, 7.2.2.l
   2 K+ [extracellular] + 3 Na+ [extracellular] + H2O [extracellular] + ATP [cytosol] <=> ADP [cytosol] + Phosphate [cytosol] + H+ [cytosol] + 2 K+ [cytosol] + 3 Na+ [cytosol]

53. Decaprenyl diphosphate synthase (rxn39069_c)
   7 Isopentenyldiphosphate + Farnesyldiphosphate <=> 7 PPi + 7 H+ + (E,E,E,E,E,E,E,Z,Z) Decaprenyl diphosphate  (cytosol)

54. UDP-N-acetylmuramate:L-alanyl-gamma-D-glutamyl-meso-diaminopimelate-D-alanine ligase (rxn09360_c)
   L-alanine-D-glutamate-meso-2,6-diaminoheptanedioate-D-alanine + ATP + UDP-MurNAc <=> UDP-N-acetylmuramoyl-L-alanyl-D-gamma-glutamyl-meso-2,6-diaminopimelate-D-alanine + ADP + Phosphate + H+  (cytosol)

55. aminopeptidase (pro-gly) (rxn08133_c), EC 3.4.11.2
   L-Prolinylglycine + H2O => Glycine + 2 H+ + L-Proline  (cytosol)

56. Threonine dehydrogenase (rxn13847_c)
   Acetyl-CoA + Glycine + H2 => CoA + L-Threonine  (cytosol)

57. Biotin synthase (rxn12868_c)
   Dethiobiotin + H2O + ATP + 2 NAD + H2S => 2 NADH + PPi + AMP + 3 H+ + BIOT  (cytosol)

58. NAD kinase (dCTP) (rxn10059_c), EC 2.7.1.23
   NAD + dCTP <=> NADP + H+ + dCDP  (cytosol)

59. rxn41598_c, EC 1.18.6.2
   40 H2O + 40 ATP + N2 + 12 Reduced-ferredoxins <=> 40 ADP + 40 Phosphate + 2 NH3 + 26 H+ + 3 H2 + 12 Oxidized-ferredoxins  (cytosol)

60. fatty-acid--CoA ligase (n-C24:0), peroxisomal (rxn09446_c)
   ATP + CoA + tetracosanoate => Lignoceroyl-CoA + PPi + AMP + H+  (cytosol)

61. fatty acid oxidation (tetradecansoyl-CoA), peroxisomal (rxn09463_c)
   Lignoceroyl-CoA + 3 H2O + 3 NAD + 3 O2 + 3 CoA <=> 3 NADH + 3 Acetyl-CoA + 3 H2O2 + 3 H+ + strcoa  (cytosol)

62. Fatty acid oxidation (double bond on odd num. carbon), peroxisomal (rxn09471_c)
   6 H2O + 6 NAD + 5 O2 + 6 CoA + Tetradecenoyl-CoA <=> 6 NADH + 7 Acetyl-CoA + 5 H2O2 + 7 H+  (cytosol)

63. stearoyl-1-acylglycerol-3-phosphate O-acyltransferase (rxn10213_c), EC 2.3.1.51
   H+ + strcoa + 1-octadecanoyl-sn-glycerol 3-phosphate <=> CoA + 1,2-dioctadecanoyl-sn-glycerol 3-phosphate  (cytosol)

64. cardiolipin hydrolase (periplasm, n-C18:0) (rxn08224_c)
   cardiolipin tetraoctadecanoyl + H2O <=> 1,2-dioctadecanoyl-sn-glycerol 3-phosphate + Phosphatidylglycerol dioctadecanoyl  (cytosol)

65. cardiolipin synthase (periplasmic, n-C18:0) (rxn08231_c)
   2 Phosphatidylglycerol dioctadecanoyl <=> cardiolipin tetraoctadecanoyl + Glycerol  (cytosol)

66. Lipid composition (lipid_rxn)
   0.005 Phosphatidylglycerophosphate ditetradecanoyl + 0.005 Phosphatidylglycerophosphate dihexadecanoyl + 0.005 Diglucosyl-1,2 dimyristoylglycerol + 0.005 Monoglucosyl-1,2 dimyristoylglycerol + 0.005 Phosphatidylglycerol dioctadecanoyl + 0.005 Diglucosyl-1,2 dipalmitoylglycerol + 0.005 Monoglucosyl-1,2 dipalmitoylglycerol => Lipid  (cytosol)

67. DNA replication (dna_rxn)
   TTP + dATP + 0.5 dCTP + 0.5 dGTP + 4 ATP + H2O => DNA replication + 4 ADP + 4 Phosphate + PPi  (cytosol)

68. (E)-Octaprenyl-Diphosphate:Isopentenyl-Diphosphate Octaprenyltranstransferase (rxn05028_c), EC 2.5.1.-, 2.5.1.84, 2.5.1.85
   Isopentenyldiphosphate + Farnesylfarnesylgeraniol => Solanesyl diphosphate + PPi + H+  (cytosol)

69. (E)-nonaprenyl-diphosphate:isopentenyl-diphosphatenonaprenyltranstransferase (rxn14012_c), EC 2.5.1.-
   Isopentenyldiphosphate + Solanesyl diphosphate => PPi + H+ + all trans Decaprenyl diphosphate  (cytosol)

70. Di-trans-poly-cis-decaprenylcistransferase (rxn33674_c), EC 2.5.1.-, 2.5.1.31
   all trans Decaprenyl diphosphate + Isopentenyldiphosphate => PPi + H+ + Bactoprenyl diphosphate  (cytosol)

71. Hydrogen selenide:NADP+ oxidoreductase (rxn06418_c), EC 1.8.1.2
   3 H2O + 3 NADPH + Selenide <=> 3 NADP + 10 H+ + Selenite  (cytosol)

72. Hydrogen-sulfide:ferredoxin oxidoreductase (rxn11987_c), EC 1.8.7.1
   3 H2O + Selenide + 6 Oxidizedferredoxin <=> 7 H+ + Selenite + 6 Reducedferredoxin  (cytosol)

73. UTP:Sedoheptulose 7-phosphate 1-phosphotransferase (rxn01347_c), EC 2.7.1.11
   UTP + Sedoheptulose7-phosphate <=> UDP + H+ + Sedoheptulose 1,7-bisphosphate  (cytosol)

74. palmitoyl-UDP-glucosyltransferase (monoglucosyl) (rxn10280_c)
   UDP-glucose + 1,2-Diacyl-sn-glycerol dihexadecanoyl <=> UDP + Monoglucosyl-1,2 dipalmitoylglycerol  (cytosol)

75. palmitoyl-UDP-glucosyltransferase (diglucosyl) (rxn10271_c)
   Monoglucosyl-1,2 dipalmitoylglycerol + UDP-glucose <=> Diglucosyl-1,2 dipalmitoylglycerol + UDP  (cytosol)

76. Pyridoxal 5'-Phosphate Synthase (Glutamine Hydrolyzing) (rxn23024_c), EC 4.3.3.6
   NH3 + ribose-5-phosphate + Glyceraldehyde3-phosphate => 4 H2O + Phosphate + Pyridoxal phosphate + H+  (cytosol)

77. 5',5'''-P-1,P-4-tetraphosphate phosphorylase (rxn12854_c)
   ADP + GTP + H+ <=> H2O + Phosphate + AppppA  (cytosol)

78. Phosphatidylglycerol synthase (n-C16:0) (rxn09111_c), EC 2.7.8.5
   CDP-1,2-dihexadecanoylglycerol + Glycerol-3-phosphate <=> CMP + Phosphatidylglycerophosphate dihexadecanoyl  (cytosol)

79. L-aspartate oxidase (rxn13812_c)
   FAD + L-Aspartate + Glycerone-phosphate => Quinolinate + 2 H2O + Phosphate + H+ + FADH2  (cytosol)

80. Nicotinate Nucleotide Pyrophosphate Phosphoribosyltransferase Carboxylating (rxn31437_c)
   H+ + 5 PRPP + 3 Quinolinate => 6 PPi + 13 CO + 3 Nicotinate ribonucleotide  (cytosol)

81. Teichoic acid biosynthesis (teichoicacid_rxn)
   N-Acetyl-beta-D-mannosaminyl-1,4-N-acetyl-D- glucosaminyldiphosphoundecaprenol + CDPglycerol => Teichoic acid + CMP  (cytosol)

82. Phosphatidylglycerol synthase (n-C14:0) (rxn09109_c), EC 2.7.8.5
   Glycerol-3-phosphate + CDP-1,2-ditetradecanoylglycerol <=> CMP + Phosphatidylglycerophosphate ditetradecanoyl  (cytosol)

83. myristoyl-UDP-glucosyltransferase (monoglucosyl) (rxn10281_c)
   UDP-glucose + 1,2-Diacyl-sn-glycerol ditetradecanoyl <=> UDP + Monoglucosyl-1,2 dimyristoylglycerol  (cytosol)

84. myristoyl-UDP-glucosyltransferase (diglucosyl) (rxn10272_c)
   UDP-glucose + Monoglucosyl-1,2 dimyristoylglycerol <=> UDP + Diglucosyl-1,2 dimyristoylglycerol  (cytosol)

85. Myristicoyl-CoA desaturase (n-C14:0CoA -> n-C14:1CoA) (rxn09460_c)
   NADPH + O2 + 2 H+ + Myristoyl-CoA <=> 2 H2O + NADP + Tetradecenoyl-CoA  (cytosol)

86. RNA transcription (rna_rxn)
   0.5 CTP + 0.5 UTP + 2 ATP + 0.5 GTP + H2O => RNA transcription + 2 ADP + 2 Phosphate + PPi  (cytosol)

87. acyl carrier protein synthase, mitochondrial (rxn09532_c)
   H2O + CoA => Adenosine 3-5-bisphosphate + 2 H+ + Phosphopantetheine  (cytosol)

88. 3'(2'),5'-BISPHOSPHATE-NUCLEOTIDASE-RXN (rxn32810_c), EC 3.1.3.7
   H2O + Adenosine 3-5-bisphosphate => Phosphate + AMP  (cytosol)
   Genes: dal:Dalk_2742 or kst:KSMBR1_2007 or gva:HMPREF0424_0442